bg11-EX_photon_e:95.61-rnase_mutant_30Context_Model (extrevaro/e-merlin): Transport
Organism: an organism or community that the file does not name
6 reactions and 25 genes.
The model file names no subsystems; reactions are grouped by the subsystem or pathway that their identifiers have in BiGG, VMH, KEGG or MetaCyc, so a group may be only a fragment of its pathway.

1. D-fructose transport in via proton symport (periplasm)
   H+ [periplasm] + D-Fructose [periplasm] → H+ [cytosol] + D-Fructose [cytosol]
   Genes: SGL_RS13045

2. Copper (Cu+2) ABC transporter (periplasm), EC 3.6.3, 3.6.3.4
   H2O [cytosol] + ATP C10H12N5O13P3 [cytosol] + Copper [cytosol] → ADP C10H12N5O10P2 [cytosol] + H+ [cytosol] + Phosphate [cytosol] + Copper [thylakoid lumen]
   Genes: SGL_RS05435

3. Ammonia ireversible transport (periplasm)
   H+ [periplasm] + Ammonium [periplasm] → H+ [cytosol] + Ammonium [cytosol]
   Genes: SGL_RS03810 or SGL_RS15695 or SGL_RS16895

4. Photon transport ext
   Light [extracellular space] ⇌ Light [periplasm]

5. Photon transport pp
   Light [periplasm] ⇌ Light [cytosol]

6. Active co2 transporter facilitator (tilacoide)
   H2O [cytosol] + 3 H+ [cytosol] + NADPH [cytosol] + Plastoquinone [thylakoid lumen] + CO2 [periplasm] → NADP+ [cytosol] + 3 H+ [thylakoid lumen] + Bicarbonate [cytosol] + Plastoquinol [thylakoid lumen]
   Genes: SGL_RS02610 and SGL_RS06280 and SGL_RS06285 and SGL_RS06290 and SGL_RS06295 and SGL_RS08920 and SGL_RS09745 and SGL_RS09755 and SGL_RS09760 and SGL_RS09990 and SGL_RS10725 and SGL_RS10730 and SGL_RS10735 and SGL_RS11490 and SGL_RS15190 and SGL_RS16595 and SGL_RS16985 and SGL_RS16990 and SGL_RS16995 and SGL_RS17000

Genes: SGL_RS13045, SGL_RS05435, SGL_RS03810, SGL_RS15695, SGL_RS16895, SGL_RS02610, SGL_RS06280, SGL_RS06285, SGL_RS06290, SGL_RS06295, SGL_RS08920, SGL_RS09745, SGL_RS09755, SGL_RS09760, SGL_RS09990, SGL_RS10725, SGL_RS10730, SGL_RS10735, SGL_RS11490, SGL_RS15190, SGL_RS16595, SGL_RS16985, SGL_RS16990, SGL_RS16995, SGL_RS17000